1951976.0 (lanl/friendlyNets): Lysine biosynthesis
Organism: Lachnospiraceae bacterium UBA1683
13 reactions and 7 genes.
The model file names no subsystems; reactions are grouped by the subsystem or pathway that their identifiers have in BiGG, VMH, KEGG or MetaCyc, so a group may be only a fragment of its pathway.

1. L-aspartate-4-semialdehyde hydro-lyase [adding pyruvate and cyclizing; (2S,4S)-4-hydroxy-2,3,4,5-tetrahydrodipicolinate-forming] (rxn40037_c0), EC 4.3.3.7
   Pyruvate + L-Aspartate4-semialdehyde <=> (2S,4S)-4-Hydroxy-2,3,4,5-tetrahydrodipicolinate + H2O + H+  (cytosol)
   Genes: MCX4269078.1

2. 2,3,4,5-tetrahydrodipicolinate:NADP+ 4-oxidoreductase (rxn39452_c0)
   H2O + NADP + tetrahydrodipicolinate <=> NADPH + H+ + (2S,4S)-4-Hydroxy-2,3,4,5-tetrahydrodipicolinate  (cytosol)
   Genes: MCX4269079.1

3. 2,3,4,5-tetrahydrodipicolinate:NAD+ 4-oxidoreductase (rxn39451_c0), EC 1.17.1.8
   H2O + NAD + tetrahydrodipicolinate <=> NADH + H+ + (2S,4S)-4-Hydroxy-2,3,4,5-tetrahydrodipicolinate  (cytosol)
   Genes: MCX4269079.1

4. rxn03012 (rxn03012_c0), EC 3.5.99.-
   L-2-Amino-6-oxopimelate => H2O + H+ + tetrahydrodipicolinate  (cytosol)

5. 2,3,4,5-Tetrahydrodipicolinate:NADP+ oxidoreductase (rxn02929_c0), EC 1.3.1.26
   NADP + tetrahydrodipicolinate <=> NADPH + H+ + Dihydrodipicolinate  (cytosol)
   Genes: MCX4269079.1

6. Acetyl-CoA:L-2,3,4,5-tetrahydrodipicolinate N2-acetyltransferase (rxn03030_c0), EC 2.3.1.89
   H2O + Acetyl-CoA + tetrahydrodipicolinate => CoA + L-2-Acetamido-6-oxopimelate  (cytosol)

7. Acetyl-L,L-diaminopimelate aminotransferase (rxn03086_c0), EC 2.6.1.-
   L-2-Acetamido-6-oxopimelate + L-Glutamate => N-acetyl-LL-2,6-diaminopimelate + 2-Oxoglutarate  (cytosol)

8. LL-2,6-diaminoheptanedioate:2-oxoglutarate aminotransferase (rxn07441_c0), EC 2.6.1.83
   2-Oxoglutarate + LL-2,6-Diaminopimelate => tetrahydrodipicolinate + H2O + L-Glutamate + H+  (cytosol)
   Genes: MCX4268762.1

9. N6-Acetyl-LL-2,6-diaminoheptanedioate amidohydrolase (rxn01972_c0), EC 3.5.1.47
   H2O + N-acetyl-LL-2,6-diaminopimelate => Acetate + LL-2,6-Diaminopimelate  (cytosol)

10. LL-2,6-Diaminoheptanedioate 2-epimerase (rxn01974_c0), EC 5.1.1.7
   LL-2,6-Diaminopimelate <=> meso-2,6-Diaminopimelate  (cytosol)
   Genes: MCX4268902.1

11. UDP-N-acetylmuramoyl-L-alanyl-D-glutamate:(L)-meso-2,6-diaminoheptanedioate gamma-ligase (ADP-forming) (rxn02011_c0), EC 6.3.2.13
   UDP-N-acetylmuramoyl-L-alanyl-D-glutamate + ATP + meso-2,6-Diaminopimelate => UDP-N-acetylmuramoyl-L-alanyl-D-gamma-glutamyl-meso-2-6-diaminopimelate + ADP + Phosphate + H+  (cytosol)
   Genes: MCX4269119.1

12. UDP-N-acetylmuramoyl-L-alanyl-D-glutamyl-meso-2,6-diaminoheptanedioate:D-alanyl-D-alanine ligase(ADP-forming) (rxn03164_c0), EC 6.3.2.10, 6.3.2.15
   ATP + Ala-Ala + UDP-N-acetylmuramoyl-L-alanyl-D-gamma-glutamyl-meso-2-6-diaminopimelate => ADP + Phosphate + H+ + UDP-N-acetylmuramoyl-L-alanyl-D-glutamyl-6-carboxy-L-lysyl-D-alanyl- D-alanine  (cytosol)
   Genes: MCX4269118.1

13. meso-2,6-diaminoheptanedioate carboxy-lyase (L-lysine-forming) (rxn00313_c0), EC 4.1.1.20
   H+ + meso-2,6-Diaminopimelate => L-Lysine + CO2  (cytosol)
   Genes: MCX4267503.1

Genes: MCX4268902.1, MCX4269119.1, MCX4267503.1, MCX4268762.1, MCX4269118.1, MCX4269079.1, MCX4269078.1